Glycolysis / Gluconeogenesis in Fusobacterium animalis
Subsystem of 76859.52 (emmamglass/PATHGENN), a genome-scale metabolic model of Fusobacterium animalis. It holds 25 reactions and 28 genes.
The model file names no subsystems; reactions are grouped by the subsystem or pathway that their identifiers have in BiGG, VMH, KEGG or MetaCyc, so a group may be only a fragment of its pathway.
The model names genes by KEGG entries, such as vow:A9237_02875. These are probably homologs, not this organism's own genes.

reaction | equation | compartment | EC | gene rule | PMID
rxn06860_c: Protein-N(pai)-phosphohistidine:sugar N(pai)-phosphotransferase | Ursin + Protein N-pros-phosphohistidine <-> Arbutin-6P + Protein histidine | cytosol | 2.7.1.69 | vow:A9237_02875 or fne:FSDG_00547 | -
rxn06678_c: Protein-N(pai)-phosphohistidine:sugar N(pai)-phosphotransferase | Salicin + Protein N-pros-phosphohistidine <-> Salicin-6P + Protein histidine | cytosol | 2.7.1.69 | vow:A9237_02875 or fne:FSDG_00547 | -
rxn15363_c: Protein-N(pai)-phosphohistidine:sugar N(pai)-phosphotransferase | Protein N-pros-phosphohistidine + ALPHA-D-GLUCOSE <-> Protein histidine + 6-O-phosphonato-alpha-D-glucopyranose | cytosol | 2.7.1.69 | fne:FSDG_00547 | -
rxn38359_c: ATP:alpha-D-glucose 6-phosphotransferase | ALPHA-D-GLUCOSE + ATP <-> 6-O-phosphonato-alpha-D-glucopyranose + ADP + H+ | cytosol | 2.7.1.1, 2.7.1.2 | myl:C3E77_01360 or jal:BZG29_12375 or fus:HMPREF0409_00426 or bpw:WESB_1395 | -
rxn38399_c: RXN-6182 | 6-O-phosphonato-alpha-D-glucopyranose <-> 6-O-phosphonato-beta-D-fructofuranose | cytosol | 5.3.1.9 | fne:FSDG_02153 | -
rxn30665_c: D-fructose 1,6-diphosphatase | 1,6-di-O-phosphonato-beta-D-fructofuranose + H2O <-> Phosphate + 6-O-phosphonato-beta-D-fructofuranose | cytosol | 3.1.3.11 | fus:HMPREF0409_00787 or fnu:FN1159 | -
rxn38004_c: 6-phosphofructokinase | ATP + 6-O-phosphonato-beta-D-fructofuranose <-> ADP + H+ + 1,6-di-O-phosphonato-beta-D-fructofuranose | cytosol | 2.7.1.11 | fus:HMPREF0409_01572 | -
rxn38097_c: 1,6-Diphosphofructose aldolase | 1,6-di-O-phosphonato-beta-D-fructofuranose <-> Glycerone-phosphate + Glyceraldehyde3-phosphate | cytosol | 4.1.2.13 | fne:FSDG_00042 | -
rxn33035_c: Triosephosphate Isomerase | Glyceraldehyde3-phosphate <-> Glycerone-phosphate | cytosol | 5.3.1.1 | fnt:HMPREF0405_01905 | -
rxn38113_c: 3-phosphoglyceraldehyde dehydrogenase | NAD + Phosphate + Glyceraldehyde3-phosphate <-> 1,3-Bisphospho-D-glycerate + NADH + H+ | cytosol | 1.2.1.12, 1.2.1.59 | fus:HMPREF0409_00492 | -
rxn38257_c: 3-PGK | ATP + 3-Phosphoglycerate <-> ADP + 1,3-Bisphospho-D-glycerate | cytosol | 2.7.2.3 | fne:FSDG_00694 | -
rxn35519_c: ATP:oxaloacetate carboxy-lyase (transphosphorylating) | ATP + Oxaloacetate <-> ADP + CO2 + Phosphoenolpyruvate | cytosol | 4.1.1.49 | fus:HMPREF0409_00442 | -
rxn35242_c: ATP:pyruvate 2-O-phosphotransferase | ADP + Phosphoenolpyruvate + H+ <-> ATP + Pyruvate | cytosol | 2.7.1.40 | fus:HMPREF0409_02063 | -
rxn35453_c: pyruvate synthase | 2 Oxidizedferredoxin + CoA + Pyruvate <-> 2 Reducedferredoxin + CO2 + Acetyl-CoA + H+ | cytosol | 1.2.7.-, 1.2.7.1 | fus:HMPREF0409_00443 or fnc:HMPREF0946_01425 or fus:HMPREF0409_00087 | -
rxn31361_c: pyruvate dehydrogenase E1 component alpha subunit | Pyruvate + TPP + H+ -> CO2 + 2-Hydroxyethyl-ThPP | cytosol | 1.2.4.1, 2.2.1.6, 4.1.1.1 | gfe:Gferi_13455 | -
rxn34240_c: (S)-Lactate:NAD+ oxidoreductase | L-Lactate + NAD <-> NADH + Pyruvate + H+ | cytosol | 1.1.1.27 | fus:HMPREF0409_00421 | -
rxn37953_c: 14-3-2-protein | 2-Phospho-D-glycerate <-> H2O + Phosphoenolpyruvate | cytosol | 4.2.1.11 | fus:HMPREF0409_02062 | -
rxn33867_c: Phosphoglucomutase | Glucose-1-phosphate <-> D-glucose-6-phosphate | cytosol | 5.4.2.2, 5.4.2.5 | scou:SCORR_v1c07590 or fus:HMPREF0409_02310 | -
rxn34220_c: Glucose-6-Phosphate Isomerase | D-glucose-6-phosphate <-> beta-D-Glucose 6-phosphate | cytosol | 5.1.3.15, 5.3.1.9 | fne:FSDG_02153 | -
rxn33404_c: Glucokinase | beta-D-Glucose + ATP <-> beta-D-Glucose 6-phosphate + ADP + H+ | cytosol | 2.7.1.1, 2.7.1.2 | myl:C3E77_01360 or jal:BZG29_12375 or fus:HMPREF0409_00426 or bpw:WESB_1395 | -
rxn33486_c: Glucose-6-Phosphate Isomerase | beta-D-Glucose 6-phosphate <-> D-fructose-6-phosphate | cytosol | 5.3.1.9 | fne:FSDG_02153 | -
rxn35234_c: 2-Phospho-D-glycerate 2,3-phosphomutase | 3-Phosphoglycerate <-> 2-Phospho-D-glycerate | cytosol | 5.4.2.1, 5.4.2.11, 5.4.2.12 | fnt:HMPREF0405_01040 | -
rxn34185_c: Aldose 1-epimerase | D-Glucose <-> beta-D-Glucose | cytosol | 5.1.3.3 | fus:HMPREF0409_01499 | -
rxn38034_c: ALCOHOL-DEHYDROG-RXN | Ethanol + NAD <-> NADH + H+ + Acetaldehyde | cytosol | 1.1.1.1, 1.1.1.71 | thl:TEH_10190 | -
rxn31362_c: Aldehyde Dehydrogenase, Putative (Aldh) | Acetaldehyde + H2O + NAD <-> Acetate + NADH + 2 H+ | cytosol | 1.2.1.3, 1.2.1.5 | fus:HMPREF0409_00162 | -

Genes: fus:HMPREF0409_00162, fus:HMPREF0409_02063, vow:A9237_02875, fne:FSDG_00547, fus:HMPREF0409_00442, fus:HMPREF0409_00787, fnu:FN1159, fus:HMPREF0409_00443, fnc:HMPREF0946_01425, fus:HMPREF0409_00087, fus:HMPREF0409_01572, myl:C3E77_01360, jal:BZG29_12375, fus:HMPREF0409_00426, bpw:WESB_1395, gfe:Gferi_13455, fne:FSDG_00042, scou:SCORR_v1c07590, fus:HMPREF0409_02310, fus:HMPREF0409_00421, fnt:HMPREF0405_01040, fne:FSDG_02153, fus:HMPREF0409_01499, fus:HMPREF0409_00492, fne:FSDG_00694, fnt:HMPREF0405_01905, thl:TEH_10190, fus:HMPREF0409_02062